(+DemandPHBrxns)_Model (EnuhBlaise/Halomonas-elongata-Genome-Scale-Model): Amino Acid Metabolism
Organism: an organism or community that the file does not name
3 reactions and 4 genes.
The model file names no subsystems; reactions are grouped by the subsystem or pathway that their identifiers have in BiGG, VMH, KEGG or MetaCyc, so a group may be only a fragment of its pathway.

1. L-alanine dehydrogenase, EC 1.4.1.1
   L-Alanine + H2O + NAD+ → H+ + NADH + Ammonium + Pyruvate  (cytosol)
   Genes: fig_6666666_879901_peg_2295

2. Ornithine transacetylase, EC 2.3.1.35
   N2-Acetyl-L-ornithine + L-Glutamate ⇌ N-Acetyl-L-glutamate + Ornithine  (cytosol)
   Genes: fig_6666666_879901_peg_1948 or fig_6666666_879901_peg_2077

3. Phosphoserine:homoserine phosphotransferase
   L-Homoserine + O-Phospho-L-serine → O-Phospho-L-homoserine + L-Serine  (cytosol)
   Genes: fig_6666666_879901_peg_2964

Genes: fig_6666666_879901_peg_2295, fig_6666666_879901_peg_1948, fig_6666666_879901_peg_2077, fig_6666666_879901_peg_2964